# Cyanoamino acid metabolism - Lacticaseibacillus paracasei BD-II
KEGG pathway lcs00460
Organism: Lacticaseibacillus paracasei BD-II (Prokaryotes > Bacteria > Bacilli > Lacticaseibacillus)
The steps and any description are KEGG's general ones. This genome's genes are matched to them by orthology.
Class: Metabolism > Metabolism of other amino acids

Reactions
* L-Asparagine => L-Aspartate. L-Asparagine + H2O <=> L-Aspartate + Ammonia (R00485, EC 3.5.1.1). Catalysed by L-asparaginase: ansB (LCBD_2432).
* Dhurrin => (S)-4-Hydroxymandelonitrile. Dhurrin + H2O <=> (S)-4-Hydroxymandelonitrile + beta-D-Glucose (R10035, EC 3.2.1.21). Catalysed by beta-glucosidase: LCBD_0773.
* Glycine <=> L-Serine. 5,10-Methylenetetrahydrofolate + Glycine + H2O <=> Tetrahydrofolate + L-Serine (R00945, EC 2.1.2.1). Catalysed by glycine hydroxymethyltransferase: glyA (LCBD_1357).
* Prunasin => Mandelonitrile. Prunasin + H2O <=> Mandelonitrile + D-Glucose (R02558, EC 3.2.1.21). Catalysed by beta-glucosidase: LCBD_0773.
* Amygdalin => Prunasin. Prunasin + D-Glucose <=> Amygdalin + H2O (R02985, EC 3.2.1.21). Catalysed by beta-glucosidase: LCBD_0773.
* Lotaustralin => (2R)-2-Hydroxy-2-methylbutanenitrile. Lotaustralin + H2O <=> (2R)-2-Hydroxy-2-methylbutanenitrile + beta-D-Glucose (R10039, EC 3.2.1.21). Catalysed by beta-glucosidase: LCBD_0773.
* Linamarin => Acetone cyanohydrin. Linamarin + H2O <=> Acetone cyanohydrin + beta-D-Glucose (R10040, EC 3.2.1.21). Catalysed by beta-glucosidase: LCBD_0773.
